One subsystem of Mycoplasmatales_NWS_MAG_00008_testmultiplegenomes (TheMEMOLab/SalmonMicrobialGenomeAtlas_SMGA), a genome-scale metabolic model of an organism or community that the file does not name: 6 reactions and 6 genes.

reaction | equation | compartment | EC | gene rule | PMID
glucuronate isomerase (D-glucuronate) | D-glucuronate <=> D-Fructuronate | cytosol | 5.3.1.12 | Mycoplasmatales_NWS_MAG_00008__testmultiplegenomes.RAST.CDS.1105 or Mycoplasmatales_NWS_MAG_00008__testmultiplegenomes.RAST.CDS.1344 | -
Mannonate oxidoreductase | D-Mannonate + NAD+ <=> D-Fructuronate + H+ + NADH | cytosol | 1.1.1.57 | Mycoplasmatales_NWS_MAG_00008__testmultiplegenomes.RAST.CDS.1342 | -
glucuronate isomerase (D-galacturonate) | D-Galacturonate <=> D-Tagaturonate | cytosol | 5.3.1.12 | Mycoplasmatales_NWS_MAG_00008__testmultiplegenomes.RAST.CDS.1344 or Mycoplasmatales_NWS_MAG_00008__testmultiplegenomes.RAST.CDS.1105 | -
D-mannonate hydrolyase | D-Mannonate => 2-Dehydro-3-deoxy-D-gluconate + H2O | cytosol | 4.2.1.8 | Mycoplasmatales_NWS_MAG_00008__testmultiplegenomes.RAST.CDS.1343 | -
2-dehydro-3-deoxygluconokinase | 2-Dehydro-3-deoxy-D-gluconate + ATP => 2-Dehydro-3-deoxy-D-gluconate 6-phosphate + ADP + H+ | cytosol | 2.7.1.178, 2.7.1.45 | Mycoplasmatales_NWS_MAG_00008__testmultiplegenomes.RAST.CDS.1341 | -
xylose isomerase | aldehydo-D-xylose <=> D-xylulose | cytosol | 5.3.1.5 | Mycoplasmatales_NWS_MAG_00008__testmultiplegenomes.RAST.CDS.1422 | -

Subsystem: Pentose and glucuronate interconversions